Zm_model_april_29_anaerobic_GF_2026 (nnguyen3/Zmobilis-OptKnock): Oxidative Phosphorylation
Organism: Zymomonas mobilis subsp. mobilis ZM4 = ATCC 31821
30 reactions and 29 genes.

1. Thioredoxin reductase (NADPH) (TRDR), EC 1.6.4.5, 1.8.1.9
   H+ + Oxidized thioredoxin + Nicotinamide adenine dinucleotide phosphate - reduced => Nicotinamide adenine dinucleotide phosphate + Reduced thioredoxin  (cytosol)
   Genes: ZMO1_ZMO1097 and ZMO1_ZMO1142

2. NAD(P) transhydrogenase (periplasm) (THD2pp), EC 1.6.1.1
   2 H+ [periplasm] + Nicotinamide adenine dinucleotide phosphate [cytosol] + Nicotinamide adenine dinucleotide - reduced [cytosol] => 2 H+ [cytosol] + Nicotinamide adenine dinucleotide [cytosol] + Nicotinamide adenine dinucleotide phosphate - reduced [cytosol]
   Genes: ZMO1_ZMO1812 and ZMO1_ZMO1813

3. ATP synthase (four protons for one ATP) (periplasm) (ATPS4rpp), EC 3.6.3.14
   4 H+ [periplasm] + ADP [cytosol] + Phosphate [cytosol] <=> 3 H+ [cytosol] + ATP [cytosol] + H2O [cytosol]
   Genes: ZMO1_ZMO0241 and ZMO1_ZMO0242 and ZMO1_ZMO2005 and ZMO1_ZMO0239 and ZMO1_ZMO0238 and ZMO1_ZMO0240 and ZMO1_ZMO0671 and ZMO1_ZMO0669 and ZMO1_ZMO0668 and ZMO1_ZMO0667

4. Polyphosphate kinase (PPK2)
   ATP + Diphosphate => Inorganic triphosphate + ADP  (cytosol)
   Genes: ZMO1_ZMO0712

5. Polyphosphate kinase (PPK)
   Phosphate + ATP => ADP + Diphosphate  (cytosol)
   Genes: ZMO1_ZMO0712

6. Crotonobetaine-CoA Ligase (CTBTCAL2)
   Crotonobetaine + ATP + Coenzyme A => ADP + Phosphate + Crotonobetainyl-CoA  (cytosol)
   Genes: ZMO1_ZMO0704

7. D-Carnitine-CoA Ligase (CRNDCAL2)
   ATP + D-Carnitine + Coenzyme A => ADP + Phosphate + D-carnitinyl-CoA  (cytosol)
   Genes: ZMO1_ZMO0704

8. Carnitine-CoA Ligase (CRNCAL2)
   ATP + L-Carnitine + Coenzyme A => ADP + Phosphate + L-Carnitinyl-CoA  (cytosol)
   Genes: ZMO1_ZMO0704

9. L-Lactate dehydrogenase (ubiquinone) (L_LACD2), EC 1.1.2.3
   L-Lactate + Ubiquinone-10 => Pyruvate + Ubiquinol-10  (cytosol)
   Genes: ZMO1_ZMO0157

10. Glycerol-3-phosphate dehydrogenase (demethylmenaquinone-8) (G3PD7), EC 1.1.99.5
   Glycerol 3-phosphate + 2-Demethylmenaquinone 8 => Dihydroxyacetone phosphate + 2-Demethylmenaquinol 8  (cytosol)
   Genes: ZMO1_ZMO0022

11. Trimethylamine N-oxide reductase (demethylmenaquinol 8) (TMAOR2)
   H+ + Trimethylamine N-oxide + 2-Demethylmenaquinol 8 => 2-Demethylmenaquinone 8 + Trimethylamine + H2O  (cytosol)
   Genes: ZMO1_ZMO1813

12. NADH dehydrogenase (demethylmenaquinone-8 & 0 protons) (NADH9)
   H+ + 2-Demethylmenaquinone 8 + Nicotinamide adenine dinucleotide - reduced => Nicotinamide adenine dinucleotide + 2-Demethylmenaquinol 8  (cytosol)
   Genes: ZMO1_ZMO1113 or ZMO1_ZMO1335 or ZMO1_ZMO1949

13. Dimethyl sulfoxide reductase (Demethylmenaquinol 8) (DMSOR2)
   2-Demethylmenaquinol 8 + Dimethyl sulfoxide => 2-Demethylmenaquinone 8 + H2O + Dimethyl sulfide  (cytosol)
   Genes: ZMO1_ZMO0220

14. NADPH Quinone Reductase (2-Demethylmenaquinone-8) (NADPHQR4)
   H+ + 2-Demethylmenaquinone 8 + Nicotinamide adenine dinucleotide phosphate - reduced => Nicotinamide adenine dinucleotide phosphate + 2-Demethylmenaquinol 8  (cytosol)
   Genes: ZMO1_ZMO1949

15. Hydrogenase (Demethylmenaquinone-8: 2 protons) (periplasm) (HYD3pp), EC 1.18.99.1
   2 H+ [cytosol] + 2-Demethylmenaquinone 8 [cytosol] + Hydrogen [cytosol] => 2 H+ [periplasm] + 2-Demethylmenaquinol 8 [cytosol]
   Genes: ZMO1_ZMO0301 or ZMO1_ZMO0176

16. NADH dehydrogenase (menaquinone-8 & 0 protons) (NADH10)
   H+ + Menaquinone 8 + Nicotinamide adenine dinucleotide - reduced => Nicotinamide adenine dinucleotide + Menaquinol 8  (cytosol)
   Genes: ZMO1_ZMO1812 and ZMO1_ZMO1813

17. Dimethyl sulfoxide reductase (Menaquinol 8) (DMSOR1)
   Menaquinol 8 + Dimethyl sulfoxide => H2O + Dimethyl sulfide + Menaquinone 8  (cytosol)

18. Glycerol-3-phosphate dehydrogenase (menaquinone-8) (G3PD6)
   Glycerol 3-phosphate + Menaquinone 8 => Dihydroxyacetone phosphate + Menaquinol 8  (cytosol)
   Genes: ZMO1_ZMO1441

19. Trimethylamine N-oxide reductase (menaquinol 8) (TMAOR1)
   H+ + Trimethylamine N-oxide + Menaquinol 8 => Trimethylamine + H2O + Menaquinone 8  (cytosol)
   Genes: ZMO1_ZMO1813

20. Hydrogenase (menaquinone8: 2 protons) (periplasm) (HYD2pp)
   2 H+ [cytosol] + Menaquinone 8 [cytosol] + Hydrogen [cytosol] => 2 H+ [periplasm] + Menaquinol 8 [cytosol]
   Genes: ZMO1_ZMO0301 or ZMO1_ZMO0176

21. Nitrate reductase (Menaquinol-8) (periplasm) (NO3R2pp)
   2 H+ [cytosol] + Menaquinol 8 [cytosol] + Nitrate [cytosol] => 2 H+ [periplasm] + H2O [cytosol] + Menaquinone 8 [cytosol] + Nitrite [cytosol]

22. L-Lactate dehydrogenase (menaquinone) (L_LACD3), EC 1.1.2.3
   Menaquinone 8 + L-Lactate => Menaquinol 8 + Pyruvate  (cytosol)
   Genes: ZMO1_ZMO1321

23. Trimethylamine N-oxide reductase (menaquinol 8) (periplasm) (TMAOR1pp)
   H+ [periplasm] + Trimethylamine N-oxide [periplasm] + Menaquinol 8 [cytosol] => H2O [periplasm] + Trimethylamine [periplasm] + Menaquinone 8 [cytosol]

24. NADPH Quinone Reductase (Menaquinone-8) (NADPHQR3)
   H+ + Nicotinamide adenine dinucleotide phosphate - reduced + Menaquinone 8 => Nicotinamide adenine dinucleotide phosphate + Menaquinol 8  (cytosol)
   Genes: ZMO1_ZMO1949

25. Dimethyl sulfoxide reductase (Menaquinol 8) (periplasm) (DMSOR1pp)
   Dimethyl sulfoxide [periplasm] + Menaquinol 8 [cytosol] => H2O [periplasm] + Dimethyl sulfide [periplasm] + Menaquinone 8 [cytosol]

26. NADH dehydrogenase (menaquinone-8 & 3 protons) (periplasm) (NADH17pp), EC 1.6.5.3
   4 H+ [cytosol] + Menaquinone 8 [cytosol] + Nicotinamide adenine dinucleotide - reduced [cytosol] => 3 H+ [periplasm] + Nicotinamide adenine dinucleotide [cytosol] + Menaquinol 8 [cytosol]
   Genes: ZMO1_ZMO1812 and ZMO1_ZMO1813

27. Cytochrome oxidase bd (menaquinol-8: 2 protons) (periplasm) (CYTBD2pp)
   2 H+ [cytosol] + 0.5 O2 [cytosol] + Menaquinol 8 [cytosol] => 2 H+ [periplasm] + H2O [cytosol] + Menaquinone 8 [cytosol]
   Genes: ZMO1_ZMO1571 and ZMO1_ZMO1572

28. Formate Dehydrogenase (menaquinone-8) (periplasm) (FDH5pp)
   2 H+ [cytosol] + Formate [periplasm] + Menaquinone 8 [cytosol] => H+ [periplasm] + CO2 [periplasm] + Menaquinol 8 [cytosol]

29. Quinol monooxygenase (menaquinol 8) (QMO3)
   2 O2 + Menaquinol 8 => 2 H+ + 2 Superoxide anion + Menaquinone 8  (cytosol)

30. Nitrite Reductase (NADH) (NTRIR2x), EC 1.7.1.15, 1.7.1.4
   5 H+ + 3 Nicotinamide adenine dinucleotide - reduced + Nitrite => 3 Nicotinamide adenine dinucleotide + Ammonium + 2 H2O  (cytosol)
   Genes: ZMO1_ZMO0008

Genes: ZMO1_ZMO0022, ZMO1_ZMO1113, ZMO1_ZMO1335, ZMO1_ZMO1949, ZMO1_ZMO1812, ZMO1_ZMO1813, ZMO1_ZMO1441, ZMO1_ZMO1097, ZMO1_ZMO1142, ZMO1_ZMO0008, ZMO1_ZMO0220, ZMO1_ZMO0241, ZMO1_ZMO0242, ZMO1_ZMO2005, ZMO1_ZMO0239, ZMO1_ZMO0238, ZMO1_ZMO0240, ZMO1_ZMO0671, ZMO1_ZMO0669, ZMO1_ZMO0668, ZMO1_ZMO0667, ZMO1_ZMO0301, ZMO1_ZMO0176, ZMO1_ZMO1571, ZMO1_ZMO1572, ZMO1_ZMO1321, ZMO1_ZMO0712, ZMO1_ZMO0704, ZMO1_ZMO0157